A KEGG organism pathway
Organism: Rhizobium etli bv. mimosae IE4771 (Prokaryotes > Bacteria > Alphaproteobacteria > Rhizobium)
The steps and any description are KEGG's general ones. This genome's genes are matched to them by orthology.

[Reaction sequence 1 (genes listed for only part of it)]
(1) Chorismate <=> 4-Hydroxybenzoate. Reaction R01302. No gene is listed for this step.
(2) 4-Hydroxybenzoate + all-trans-Polyprenyl diphosphate => 4-Hydroxy-3-polyprenylbenzoate. all-trans-Polyprenyl diphosphate + 4-Hydroxybenzoate <=> 4-Hydroxy-3-polyprenylbenzoate + Diphosphate (R05000, EC 2.5.1.39). Catalysed by 4-hydroxybenzoate polyprenyltransferase: IE4771_CH00937.
(3) 4-Hydroxy-3-polyprenylbenzoate => 2-Polyprenylphenol. Reaction R04985. No gene is listed for this step.
(4) 2-Polyprenylphenol => 2-Polyprenyl-6-hydroxyphenol. Reaction R08768. No gene is listed for this step.
(5) 2-Polyprenyl-6-hydroxyphenol => 2-Polyprenyl-6-methoxyphenol. 2-Polyprenyl-6-hydroxyphenol + S-Adenosyl-L-methionine <=> 2-Polyprenyl-6-methoxyphenol + S-Adenosyl-L-homocysteine (R08769, EC 2.1.1.222). Catalysed by 2-polyprenyl-6-hydroxyphenyl methylase / 3-demethylubiquinone-9 3-methyltransferase: ubiG (IE4771_CH04072).
(6) 2-Polyprenyl-6-methoxyphenol => 2-Methoxy-6-all-trans-polyprenyl-1,4-benzoquinol. 2-Polyprenyl-6-methoxyphenol + Oxygen <=> 2-Methoxy-6-all-trans-polyprenyl-1,4-benzoquinol + H2O (R12658, EC 1.14.13.-). Catalysed by 2-octaprenyl-6-methoxyphenol hydroxylase: IE4771_CH02118, IE4771_CH04310.
(7) 2-Methoxy-6-all-trans-polyprenyl-1,4-benzoquinol => 5-Methoxy-2-methyl-3-(all-trans-polyprenyl)benzene-1,4-diol. S-Adenosyl-L-methionine + 2-Methoxy-6-all-trans-polyprenyl-1,4-benzoquinol <=> S-Adenosyl-L-homocysteine + 5-Methoxy-2-methyl-3-(all-trans-polyprenyl)benzene-1,4-diol (R09737, EC 2.1.1.201). Catalysed by demethylmenaquinone methyltransferase / 2-methoxy-6-polyprenyl-1,4-benzoquinol methylase: ubiE (IE4771_CH00391).
(8) 5-Methoxy-2-methyl-3-(all-trans-polyprenyl)benzene-1,4-diol => 3-Demethylubiquinol. 5-Methoxy-2-methyl-3-(all-trans-polyprenyl)benzene-1,4-diol + Reduced acceptor + Oxygen <=> 3-Demethylubiquinol + Acceptor + H2O (R12067, EC 1.14.99.60). Catalysed by 3-demethoxyubiquinol 3-hydroxylase: IE4771_CH02488.
(9) 3-Demethylubiquinol => Ubiquinol. S-Adenosyl-L-methionine + 3-Demethylubiquinol <=> S-Adenosyl-L-homocysteine + Ubiquinol (R12657, EC 2.1.1.64). Catalysed by 2-polyprenyl-6-hydroxyphenyl methylase / 3-demethylubiquinone-9 3-methyltransferase: ubiG.

[Further reactions]
* (1R,6R)-6-Hydroxy-2-succinylcyclohexa-2,4-diene-1-carboxylate => 2-Succinylbenzoate. 2-Succinylbenzoate + H2O <=> (1R,6R)-6-Hydroxy-2-succinylcyclohexa-2,4-diene-1-carboxylate (R04031, EC 4.2.1.113). Catalysed by o-succinylbenzoate synthase: menC (IE4771_CH00056).
* Demethylmenaquinol => Menaquinol. Demethylmenaquinol + S-Adenosyl-L-methionine <=> Menaquinol + S-Adenosyl-L-homocysteine (R09736, EC 2.1.1.163). Catalysed by demethylmenaquinone methyltransferase / 2-methoxy-6-polyprenyl-1,4-benzoquinol methylase: ubiE.
* Phylloquinone => Phylloquinol. Phylloquinone + NADH + H+ <=> Phylloquinol + NAD+ (R03816, EC 1.6.5.2). Catalysed by NAD(P)H dehydrogenase (quinone): IE4771_CH00301; NAD(P)H dehydrogenase (quinone): IE4771_CH01101, IE4771_CH02934.
* Links 2-Polyprenyl-3-methyl-6-methoxy-1,4-benzoquinone and 2-Polyprenyl-3-methyl-5-hydroxy-6-methoxy-1,4-benzoquinone. 2-Polyprenyl-3-methyl-6-methoxy-1,4-benzoquinone + Reduced acceptor + Oxygen <=> 2-Polyprenyl-3-methyl-5-hydroxy-6-methoxy-1,4-benzoquinone + Acceptor + H2O (R08775, EC 1.14.13.-). Catalysed by 3-demethoxyubiquinol 3-hydroxylase: IE4771_CH02488.
* Menaquinone => Menaquinol. Menaquinone + H+ + NADH <=> Menaquinol + NAD+ (R02964, EC 1.6.5.2). Catalysed by NAD(P)H dehydrogenase (quinone): IE4771_CH00301; NAD(P)H dehydrogenase (quinone): IE4771_CH01101, IE4771_CH02934.
* 3-(4-Hydroxyphenyl)pyruvate => Homogentisate. 3-(4-Hydroxyphenyl)pyruvate + Oxygen <=> Homogentisate + CO2 (R02521, EC 1.13.11.27). Catalysed by 4-hydroxyphenylpyruvate dioxygenase: IE4771_CH01817.
* 2-Polyprenyl-6-methoxyphenol + Oxygen <=> 2-Polyprenyl-6-methoxy-1,4-benzoquinone + H2O (R08773, EC 1.14.13.-). Catalysed by 2-octaprenyl-6-methoxyphenol hydroxylase: IE4771_CH02118, IE4771_CH04310.
* 2-Polyprenyl-6-methoxy-1,4-benzoquinone + S-Adenosyl-L-methionine <=> 2-Polyprenyl-3-methyl-6-methoxy-1,4-benzoquinone + S-Adenosyl-L-homocysteine (R08774). Catalysed by demethylmenaquinone methyltransferase / 2-methoxy-6-polyprenyl-1,4-benzoquinol methylase: ubiE.

Name of this pathway: Ubiquinone and other terpenoid-quinone biosynthesis - Rhizobium etli bv. mimosae IE4771
KEGG pathway rei00130
Class: Metabolism > Metabolism of cofactors and vitamins
